One subsystem of v4.1.2 (Halion1/dFBA-Y.lipo), a genome-scale metabolic model of Yarrowia lipolytica: 102 reactions and 98 genes.

reaction | equation | compartment | EC | gene rule | PMID
acetyl-CoA synthetase | acetate + ATP + CoA => acetyl-CoA + AMP + diphosphate | mitochondrion | 6.2.1.1 | YALI0F05962g | -
acetyl-CoA C-acetyltransferase | 2 acetyl-CoA => acetoacetyl-CoA + CoA | mitochondrion | 2.3.1.9 | YALI0B08536g or YALI0E11099g | -
citrate synthase | acetyl-CoA + H2O + oxaloacetate => citrate + CoA + H+ | mitochondrion | 2.3.3.1 | YALI0E00638g or YALI0E02684g | 9140965
citrate to cis-aconitate(3-) | citrate <=> cis-aconitate + H2O | mitochondrion | 4.2.1.3 | YALI0D09361g or YALI0E14949g | 21623372
cis-aconitate(3-) to isocitrate | cis-aconitate + H2O <=> isocitrate | mitochondrion | 4.2.1.3 | YALI0D09361g or YALI0E14949g | 21623372
isocitrate dehydrogenase (NAD+) | isocitrate + NAD => 2-oxoglutarate + CO2 + NADH | mitochondrion | 1.1.1.41 | YALI0D06303g or (YALI0E05137g and YALI0D06303g) or YALI0E05137g | 1644826
L-alanine transaminase | 2-oxoglutarate + L-alanine <=> L-glutamate + pyruvate | mitochondrion | 2.6.1.2 | YALI0D06325g | -
aspartate transaminase | L-glutamate + oxaloacetate => 2-oxoglutarate + L-aspartate | mitochondrion | 2.6.1.1 | YALI0B02178g or YALI0F29337g | 1482685
L-erythro-4-hydroxyglutamate:2-oxoglutarate aminotransferase | 2-oxoglutarate + erythro-4-hydroxy-L-glutamic acid => L-glutamate + 4-hydroxy-2-oxoglutarate | mitochondrion | 2.6.1.1 | YALI0B02178g or YALI0F29337g | -
oxoglutarate dehydrogenase (lipoamide) | 2-oxoglutarate + H+ + lipoamide => CO2 + S(8)-succinyldihydrolipoamide | mitochondrion | 1.2.4.2, 1.8.1.4, 2.3.1.61 | YALI0E16929g and YALI0D20768g and YALI0E33517g | 10224250
oxoglutarate dehydrogenase (dihydrolipoamide S-succinyltransferase) | CoA + S(8)-succinyldihydrolipoamide => dihydrolipoamide + succinyl-CoA | mitochondrion | 1.2.4.2, 1.8.1.4, 2.3.1.61 | YALI0E16929g and YALI0D20768g and YALI0E33517g | 2178788
glycine-cleavage complex (lipoamide) | dihydrolipoamide + NAD => H+ + lipoamide + NADH | mitochondrion | 1.2.4.2, 1.4.4.2, 1.8.1.4, 2.1.2.10, 2.3.1.61 | YALI0E00242g and YALI0F02849g and YALI0D20768g and YALI0A09856g | -
glycine-cleavage complex (lipoamide) | H+ + L-glycine + lipoamide => CO2 + S(8)-aminomethyldihydrolipoamide | mitochondrion | 1.4.4.2, 1.8.1.4, 2.1.2.10 | YALI0E00242g and YALI0F02849g and YALI0D20768g and YALI0A09856g | -
glycine-cleavage system (lipoamide) | S(8)-aminomethyldihydrolipoamide + THF => 5,10-methylenetetrahydrofolate + ammonium + dihydrolipoamide | mitochondrion | 1.4.4.2, 1.8.1.4, 2.1.2.10 | YALI0E00242g and YALI0F02849g and YALI0D20768g and YALI0A09856g | -
glycine hydroxymethyltransferase | L-serine + THF <=> 5,10-methylenetetrahydrofolate + H2O + L-glycine | mitochondrion | 2.1.2.1 | YALI0D22484g or YALI0E16346g | 22672422, 8852837
glycine cleavage system | L-glycine + NAD + THF => 5,10-methylenetetrahydrofolate + ammonium + CO2 + NADH | mitochondrion | 1.4.4.2, 1.8.1.4, 2.1.2.10 | YALI0E00242g and YALI0F02849g and YALI0D20768g and YALI0A09856g | -
glycine-cleavage complex (lipoylprotein) | H+ + L-glycine + lipoylprotein => CO2 + S(8)-aminomethyldihydrolipoylprotein | mitochondrion | 1.4.4.2, 1.8.1.4, 2.1.2.10 | YALI0E00242g and YALI0F02849g and YALI0D20768g and YALI0A09856g | -
glycine-cleavage complex (lipoylprotein) | S(8)-aminomethyldihydrolipoylprotein + THF => 5,10-methylenetetrahydrofolate + ammonium + dihydrolipoylprotein | mitochondrion | 1.4.4.2, 1.8.1.4, 2.1.2.10 | YALI0E00242g and YALI0F02849g and YALI0D20768g and YALI0A09856g | -
glycine-cleavage complex (lipoylprotein) | dihydrolipoylprotein + NAD => H+ + lipoylprotein + NADH | mitochondrion | 1.4.4.2, 1.8.1.4, 2.1.2.10 | YALI0E00242g and YALI0F02849g and YALI0D20768g and YALI0A09856g | -
succinate-CoA ligase (ADP-forming) | ADP + phosphate + succinyl-CoA => ATP + CoA + succinate | mitochondrion | 6.2.1.5 | YALI0D04741g and YALI0E24013g | 9874242
succinate dehydrogenase (ubiquinone-6) | succinate + ubiquinone-6 <=> fumarate + ubiquinol-6 | mitochondrion | 1.3.5.1 | YALI0A14784g and YALI0D11374g and YALI0E29667g and YALI0D23397g | 9929002
fumarase | fumarate + H2O <=> (S)-malate | mitochondrion | 4.2.1.2 | YALI0C06776g | 9627400
malate dehydrogenase | (S)-malate + NAD <=> H+ + NADH + oxaloacetate | mitochondrion | 1.1.1.37 | YALI0D16753g or YALI0E14190g | 9175438
2-methylcitrate synthase | H2O + oxaloacetate + propionyl-CoA => 2-methylcitrate + CoA + H+ | mitochondrion | 2.3.3.1 | YALI0E00638g or YALI0E02684g | 16332871
malic enzyme (NAD) | (S)-malate + NAD => CO2 + NADH + pyruvate | mitochondrion | 1.1.1.38 | YALI0E18634g | 9603875, 15491864, 22851014
pyruvate dehydrogenase | CoA + NAD + pyruvate => acetyl-CoA + CO2 + NADH | mitochondrion | 1.2.4.1, 1.8.1.4, 2.3.1.12 | YALI0E27005g and YALI0F20702g and YALI0D20768g and YALI0B09845g and YALI0D23683g | 8433986
malic enzyme (NADP) | (S)-malate + NADP(+) => CO2 + NADPH + pyruvate | mitochondrion | 1.1.1.38 | YALI0E18634g | 9603875, 15491864, 22851014
isocitrate dehydrogenase | isocitrate + NADP(+) => 2-oxoglutarate + CO2 + NADPH | mitochondrion | 1.1.1.42 | YALI0F04095g | 1989987, 8099357
acetyl-CoA synthetase nuclear | ATP + CoA + acetate => acetyl-CoA + AMP + diphosphate | nucleus | 6.2.1.1 | YALI0F05962g | 16857587
aldehyde dehydrogenase (2-methylbutanol, NAD) | 2-methylbutanal + H+ + NADH => 2-methylbutanol + NAD | cytoplasm | 1.1.1.-, 1.1.1.1, 1.1.1.284 | YALI0A15147g or YALI0A16379g or YALI0D25630g or YALI0E07766g or YALI0E17787g or YALI0F09603g | 12702265
aldehyde dehydrogenase (2-phenylethanol, NAD) | H+ + NADH + phenylacetaldehyde => 2-phenylethanol + NAD | cytoplasm | 1.1.1.-, 1.1.1.1, 1.1.1.284 | YALI0A15147g or YALI0A16379g or YALI0D25630g or YALI0E07766g or YALI0E17787g or YALI0F09603g | 12702265
aldehyde dehydrogenase (isoamyl alcohol, NAD) | 3-methylbutanal + H+ + NADH => isoamylol + NAD | cytoplasm | 1.1.1.-, 1.1.1.1, 1.1.1.284 | YALI0A15147g or YALI0A16379g or YALI0D25630g or YALI0E07766g or YALI0E17787g or YALI0F09603g | 12702265
aldehyde dehydrogenase (isobutyl alcohol, NAD) | H+ + isobutyraldehyde + NADH => isobutanol + NAD | cytoplasm | 1.1.1.-, 1.1.1.1, 1.1.1.284 | YALI0A15147g or YALI0A16379g or YALI0D25630g or YALI0E07766g or YALI0E17787g or YALI0F09603g | 12702265
aldehyde dehydrogenase (tryptophol, NAD) | H+ + indol-3-ylacetaldehyde + NADH => NAD + tryptophol | cytoplasm | 1.1.1.-, 1.1.1.1, 1.1.1.284 | YALI0A15147g or YALI0A16379g or YALI0D25630g or YALI0E07766g or YALI0E17787g or YALI0F09603g | 12702265
catalase | 2 hydrogen peroxide => 2 H2O + oxygen | cytoplasm | 1.11.1.6 | YALI0E34265g or YALI0E34749g or YALI0F30987g | 3536508
catalase | 2 hydrogen peroxide => 2 H2O + oxygen | peroxisome | 1.11.1.6 | YALI0E34265g or YALI0E34749g or YALI0F30987g | 9931255
citrate to cis-aconitate(3-), cytoplasmic | citrate <=> cis-aconitate + H2O | cytoplasm | 4.2.1.3 | YALI0D09361g or YALI0E14949g | 15975908
cis-aconitate(3-) to isocitrate | cis-aconitate + H2O <=> isocitrate | cytoplasm | 4.2.1.3 | YALI0D09361g or YALI0E14949g | 15975908
isocitrate dehydrogenase (NADP) | isocitrate + NADP(+) => 2-oxoglutarate + CO2 + NADPH | cytoplasm | 1.1.1.42 | YALI0F04095g | 9175438
aspartate transaminase | 2-oxoglutarate + L-aspartate <=> L-glutamate + oxaloacetate | cytoplasm | 2.6.1.1 | YALI0B02178g or YALI0F29337g | 1859361
phosphoserine transaminase | 3-phospho-hydroxypyruvate + L-glutamate => 2-oxoglutarate + 3-phospho-serine | cytoplasm | 2.6.1.52 | YALI0F06468g | 8017107
L-erythro-4-hydroxyglutamate:2-oxoglutarate aminotransferase | 2-oxoglutarate + erythro-4-hydroxy-L-glutamic acid => L-glutamate + 4-hydroxy-2-oxoglutarate | cytoplasm | 2.6.1.1 | YALI0B02178g or YALI0F29337g | -
phosphoserine phosphatase (L-serine) | 3-phospho-serine + H2O => L-serine + phosphate | cytoplasm | 3.1.3.3 | YALI0B20438g | 1326413
glycine hydroxymethyltransferase | L-serine + THF <=> 5,10-methylenetetrahydrofolate + H2O + L-glycine | cytoplasm | 2.1.2.1 | YALI0D22484g or YALI0E16346g | 8852837
5,10-methylenetetrahydrofolate reductase (NADPH) | 5,10-methylenetetrahydrofolate + 2 H+ + NADPH => 5-methyltetrahydrofolate + NADP(+) | cytoplasm | 1.5.1.20 | YALI0B00572g or YALI0B14465g | 21623372
glucose 6-phosphate dehydrogenase | D-glucose 6-phosphate + NADP(+) => 6-O-phosphono-D-glucono-1,5-lactone + H+ + NADPH | cytoplasm | 1.1.1.49 | YALI0E22649g | 2269430
6-phosphogluconolactonase | 6-O-phosphono-D-glucono-1,5-lactone + H2O => 6-phospho-D-gluconate + H+ | cytoplasm | 3.1.1.31 | YALI0C19085g or YALI0E11671g | 14454532
phosphogluconate dehydrogenase | 6-phospho-D-gluconate + NADP(+) => CO2 + D-ribulose 5-phosphate + NADPH | cytoplasm | 1.1.1.44 | YALI0B15598g | 24626
ribose-5-phosphate isomerase | D-ribulose 5-phosphate <=> ribose-5-phosphate | cytoplasm | 5.3.1.6 | YALI0B06941g | 9763699
phosphoribosylpyrophosphate synthetase | ATP + ribose-5-phosphate => AMP + H+ + PRPP | cytoplasm | 2.7.6.1 | (YALI0E32351g and YALI0B00836g) or (YALI0F25047g and YALI0B13552g) | 10212224
transketolase 1 | D-xylulose 5-phosphate + ribose-5-phosphate <=> glyceraldehyde 3-phosphate + sedoheptulose 7-phosphate | cytoplasm | 2.2.1.1 | YALI0E06479g | 8268320
fructose-bisphosphate aldolase | D-fructose 1,6-bisphosphate <=> dihydroxyacetone phosphate + glyceraldehyde 3-phosphate | cytoplasm | 4.1.2.13 | YALI0E26004g | 8435847
D-fructose 1-phosphate D-glyceraldehyde-3-phosphate-lyase | D-fructose 1-phosphate <=> D-glyceraldehyde + dihydroxyacetone phosphate | cytoplasm | 4.1.2.13 | YALI0E26004g | -
sedoheptulose 1,7-bisphosphate D-glyceraldehyde-3-phosphate-lyase | sedoheptulose 1,7-bisphosphate <=> D-erythrose 4-phosphate + dihydroxyacetone phosphate | cytoplasm | 4.1.2.13 | YALI0E26004g | -
transaldolase | glyceraldehyde 3-phosphate + sedoheptulose 7-phosphate <=> D-erythrose 4-phosphate + D-fructose 6-phosphate | cytoplasm | 2.2.1.2 | YALI0F15587g | 8300619
transketolase 2 | D-erythrose 4-phosphate + D-xylulose 5-phosphate <=> D-fructose 6-phosphate + glyceraldehyde 3-phosphate | cytoplasm | 2.2.1.1 | YALI0E06479g | -
glucose-6-phosphate isomerase | D-glucose 6-phosphate <=> D-fructose 6-phosphate | cytoplasm | 5.3.1.9 | YALI0F07711g | 8435847
phosphofructokinase | ATP + D-fructose 6-phosphate => ADP + D-fructose 1,6-bisphosphate + H+ | cytoplasm | 2.7.1.11 | YALI0D16357g and YALI0D16357g | 3007939
fructose-bisphosphatase | D-fructose 1,6-bisphosphate + H2O => D-fructose 6-phosphate + phosphate | cytoplasm | 3.1.3.11 | YALI0A15972g | -
glyceraldehyde-3-phosphate dehydrogenase | glyceraldehyde 3-phosphate + NAD + phosphate <=> 1,3-bisphospho-D-glycerate + H+ + NADH | cytoplasm | 1.2.1.12 | YALI0C06369g | 3905788
diphosphoglyceromutase | 1,3-bisphospho-D-glycerate <=> 2,3-bisphospho-D-glyceric acid + H+ | cytoplasm | 5.4.2.11 | YALI0B02728g | 6313356
phosphoglycerate kinase | 1,3-bisphospho-D-glycerate + ADP <=> 3-phosphoglycerate + ATP | cytoplasm | 2.7.2.3 | YALI0D12400g | 6347186
phosphoglycerate dehydrogenase | 3-phosphoglycerate + NAD => 3-phospho-hydroxypyruvate + H+ + NADH | cytoplasm | 1.1.1.399, 1.1.1.95 | YALI0F09966g | 12525494
phosphoglycerate mutase | 3-phosphoglycerate <=> 2-phospho-D-glyceric acid | cytoplasm | 5.4.2.11 | YALI0B02728g | 3033435
enolase | 2-phospho-D-glyceric acid <=> H2O + phosphoenolpyruvate | cytoplasm | 4.2.1.11 | YALI0F16819g | 7520111
pyruvate kinase | ADP + H+ + phosphoenolpyruvate => ATP + pyruvate | cytoplasm | 2.7.1.40 | YALI0F09185g | 6185493
pyruvate carboxylase | ATP + bicarbonate + pyruvate => ADP + H+ + oxaloacetate + phosphate | cytoplasm | 6.4.1.1 | YALI0C24101g or YALI0E07271g | -
malate dehydrogenase, cytoplasmic | (S)-malate + NAD <=> H+ + NADH + oxaloacetate | cytoplasm | 1.1.1.37 | YALI0E14190g | 11914276
phosphoenolpyruvate carboxykinase | ATP + oxaloacetate => ADP + CO2 + phosphoenolpyruvate | cytoplasm | 4.1.1.49 | YALI0C16995g | -
triose-phosphate isomerase | dihydroxyacetone phosphate <=> glyceraldehyde 3-phosphate | cytoplasm | 5.3.1.1 | YALI0F05214g | 6759603
phosphofructokinase (s7p) | ATP + sedoheptulose 7-phosphate => ADP + H+ + sedoheptulose 1,7-bisphosphate | cytoplasm | 2.7.1.11 | YALI0D16357g and YALI0D16357g | -
sedoheptulose bisphosphatase | sedoheptulose 1,7-bisphosphate => phosphate + sedoheptulose 7-phosphate | cytoplasm | 3.1.3.37 | YALI0D09229g | 21663798, 22672422
ribulose 5-phosphate 3-epimerase | D-ribulose 5-phosphate <=> D-xylulose 5-phosphate | cytoplasm | 5.1.3.1 | YALI0C11880g | 9032985
L-serine deaminase | L-serine => ammonium + pyruvate | cytoplasm | 4.3.1.17, 4.3.1.19 | YALI0E10307g | 2194168
isocitrate lyase | isocitrate => glyoxylate + succinate | cytoplasm | 4.1.3.1, 4.1.3.30 | YALI0C16885g or YALI0F31999g | -
alanine glyoxylate aminotransferase | glyoxylate + L-alanine => L-glycine + pyruvate | cytoplasm | 2.6.1.44 | YALI0E16643g | -
malate synthase | acetyl-CoA + glyoxylate + H2O => (S)-malate + CoA + H+ | cytoplasm | 2.3.3.9 | YALI0D19140g or YALI0E15708g | -
fumarase, cytoplasmic | fumarate + H2O <=> (S)-malate | cytoplasm | 4.2.1.2 | YALI0C06776g | 11585823, 20231875
cysteine synthase | hydrogen sulfide + O-acetyl-L-serine => acetate + H+ + L-cysteine | cytoplasm | 2.5.1.47, 2.5.1.49 | YALI0D25168g | 21623372, 7765825
acetyl-CoA synthetase | acetate + ATP + CoA => acetyl-CoA + AMP + diphosphate | cytoplasm | 6.2.1.1 | YALI0F05962g | 8910545
acetyl-CoA C-acetyltransferase | 2 acetyl-CoA => acetoacetyl-CoA + CoA | cytoplasm | 2.3.1.9 | YALI0B08536g or YALI0E11099g | -
dihydroxyacetone kinase | ATP + glycerone => ADP + dihydroxyacetone phosphate + H+ | cytoplasm | 2.7.1.28, 2.7.1.29 | YALI0E20691g or YALI0F09273g | -
hexokinase (D-fructose:ATP) | ATP + D-fructose => ADP + D-fructose 6-phosphate + H+ | cytoplasm | 2.7.1.1 | YALI0B22308g | -
hexokinase (D-glucose:ATP) | ATP + D-glucose => ADP + D-glucose 6-phosphate + H+ | cytoplasm | 2.7.1.1, 2.7.1.2 | YALI0B22308g or YALI0E15488g | 6394965
hexokinase (D-mannose:ATP) | ATP + D-mannose => ADP + D-mannose 6-phosphate + H+ | cytoplasm | 2.7.1.1 | YALI0B22308g | -
isocitrate dehydrogenase (NADP+), peroxisomal | isocitrate + NADP(+) => 2-oxoglutarate + CO2 + NADPH | peroxisome | 1.1.1.42 | YALI0F04095g | 9175438
aspartate transaminase | 2-oxoglutarate + L-aspartate <=> L-glutamate + oxaloacetate | peroxisome | 2.6.1.1 | YALI0B02178g or YALI0F29337g | 9288922
tyrosine transaminase | 3-(4-hydroxyphenyl)pyruvate + L-glutamate => 2-oxoglutarate + L-tyrosine | peroxisome | 2.6.1.1 | YALI0B02178g or YALI0F29337g | -
L-erythro-4-hydroxyglutamate:2-oxoglutarate aminotransferase | 2-oxoglutarate + erythro-4-hydroxy-L-glutamic acid => 4-hydroxy-2-oxoglutarate + L-glutamate | peroxisome | 2.6.1.1 | YALI0B02178g or YALI0F29337g | -
citrate synthase, peroxisomal | acetyl-CoA + H2O + oxaloacetate => CoA + H+ + citrate | peroxisome | 2.3.3.16 | YALI0E00638g or YALI0E02684g | 10587442
malate dehydrogenase, peroxisomal | (S)-malate + NAD <=> H+ + NADH + oxaloacetate | peroxisome | 1.1.1.37 | YALI0D16753g or YALI0E14190g | 9175438
itaconate-CoA ligase (ADP-forming) | ATP + CoA + itaconate <=> ADP + itaconyl-CoA + phosphate | mitochondrion | 6.2.1.5 | YALI0D04741g and YALI0E24013g | 9874242
L-threonine deaminase | L-threonine => 2-oxobutanoate + ammonium | cytoplasm | 4.3.1.17, 4.3.1.19 | YALI0E10307g | 1628804
L-threonine deaminase | L-threonine => 2-oxobutanoate + ammonium | mitochondrion | 4.3.1.19 | YALI0D02497g | 3289762
malate synthase | acetyl-CoA + glyoxylate + H2O => (S)-malate + CoA + H+ | peroxisome | 2.3.3.9 | YALI0D19140g or YALI0E15708g | 11846793
methylisocitrate lyase | (2S,3R)-3-hydroxybutane-1,2,3-tricarboxylic acid => pyruvate + succinate | mitochondrion | 4.1.3.30 | YALI0C16885g or YALI0F31999g | 16332871
O-acetylhomoserine (thiol)-lyase | methanethiol + O-acetyl-L-homoserine => acetate + H+ + L-methionine | cytoplasm | 2.5.1.47, 2.5.1.49 | YALI0D25168g | 15042590
O-acetylhomoserine (thiol)-lyase | hydrogen sulfide + O-acetyl-L-homoserine => acetate + H+ + L-homocysteine | cytoplasm | 2.5.1.47, 2.5.1.49 | YALI0D25168g | 15042590
tetrahydrofolate aminomethyltransferase | 5,10-methenyl-THF + H2O => 5-formyltetrahydrofolic acid + H+ | mitochondrion | 1.4.4.2, 1.8.1.4, 2.1.2.10 | YALI0E00242g and YALI0F02849g and YALI0D20768g and YALI0A09856g | -
formaldehyde dehydrogenase | formaldehyde + glutathione + NAD => H+ + NADH + S-formylglutathione | cytoplasm | 1.1.1.-, 1.1.1.1, 1.1.1.284 | YALI0F09603g | -
S-formylglutathione hydralase | H2O + S-formylglutathione <=> formate + glutathione + H+ | cytoplasm | 3.1.2.12 | YALI0C20405g | -
formate dehydrogenase | formate + NAD => CO2 + NADH | cytoplasm | 1.2.1.2 | YALI0A12353g or YALI0B19976g or YALI0B22506g or YALI0C08074g or YALI0C14344g or YALI0E14256g or YALI0E15840g or YALI0F13937g or YALI0F15983g or YALI0F28765g | -

Genes: YALI0E00638g, YALI0E02684g, YALI0B00572g, YALI0B14465g, YALI0C19085g, YALI0E11671g, YALI0B08536g, YALI0E11099g, YALI0F05962g, YALI0E16643g, YALI0A15147g, YALI0A16379g, YALI0D25630g, YALI0E07766g, YALI0E17787g, YALI0F09603g, YALI0B02178g, YALI0F29337g, YALI0E34265g, YALI0E34749g, YALI0F30987g, YALI0D09361g, YALI0E14949g, YALI0D25168g, YALI0E26004g, YALI0E20691g, YALI0F09273g, YALI0B02728g, YALI0F16819g, YALI0A12353g, YALI0B19976g, YALI0B22506g, YALI0C08074g, YALI0C14344g, YALI0E14256g, YALI0E15840g, YALI0F13937g, YALI0F15983g, YALI0F28765g, YALI0A15972g, YALI0C06776g, YALI0E22649g, YALI0F07711g, YALI0C06369g, YALI0E00242g, YALI0F02849g, YALI0D20768g, YALI0A09856g, YALI0D22484g, YALI0E16346g, YALI0B22308g, YALI0E15488g, YALI0D06303g, YALI0E05137g, YALI0F04095g, YALI0C16885g, YALI0F31999g, YALI0D04741g, YALI0E24013g, YALI0D06325g, YALI0E10307g, YALI0D02497g, YALI0D16753g, YALI0E14190g, YALI0D19140g, YALI0E15708g, YALI0E18634g, YALI0E16929g, YALI0E33517g, YALI0C16995g, YALI0D16357g, YALI0B15598g, YALI0F09966g, YALI0D12400g, YALI0E32351g, YALI0B00836g, YALI0F25047g, YALI0B13552g, YALI0B20438g, YALI0F06468g, YALI0C24101g, YALI0E07271g, YALI0E27005g, YALI0F20702g, YALI0B09845g, YALI0D23683g, YALI0F09185g, YALI0B06941g, YALI0C11880g, YALI0C20405g, YALI0A14784g, YALI0D11374g, YALI0E29667g, YALI0D23397g, YALI0F15587g, YALI0E06479g, YALI0F05214g, YALI0D09229g

Subsystem: Carbon metabolism